Organism: Escherichia coli APEC O1
Category: Metabolite Pathway / Metabolic
Propagated by homology from SMP0002080

Description:
Putrescine is an organic chemical produced when amino acids are broken down in organsisms, both living and dead. It can be used as a carbon and nitrogen source in E. coli, and is broken down into gamma-aminobutyric acid (GABA). In this pathway, GABA from putrescine degradation reacts with oxoglutaric acid in a reversible reaction catalyzed by 4-aminobutyrate aminotransferase. This reaction forms succinic acid semialdehyde, as well as L-glutamic acid as a byproduct. Succinic acid semialdehyde is then converted to succinic acid in a reaction catalyzed by succinate-semialdehyde dehydrogenase, using NAD as a cofactor. Succinic acid can then be used by the bacteria in the TCA cycle.

References:
PMID 8297211, PMID 14731280, PMID 9205837, PMID 9097039, PMID 9278503, PMID 16738553, PMID 2254272

Pathway: 4-Aminobutanoate Degradation I (SMP0361793, PW367615)